One subsystem of Lactobacillus rhamnosus LOCK908 (Tjmoutinho/Lactobacillus), a genome-scale metabolic model of Lacticaseibacillus rhamnosus: 15 reactions and 15 genes.
The model file names no subsystems; reactions are grouped by the subsystem or pathway that their identifiers have in BiGG, VMH, KEGG or MetaCyc, so a group may be only a fragment of its pathway.

- 2-Oxoglutarate + L-histidinol-phosphate <-> L-Glutamate + imidazole acetol-phosphate in the cytosol. 5-Amino-2-oxopentanoate:2-oxoglutarate aminotransferase (EC 2.6.1.9), encoded by 1318634_._3_._peg_._1456 or 1318634_._3_._peg_._1467.
- H2O + N-Formyl-L-glutamate <-> L-Glutamate + Formate in the cytosol. N-Formyl-L-glutamate amidohydrolase (EC 3.5.1.68), encoded by 1318634_._3_._peg_._1592.
- L-Glutamate + Formamide -> H2O + N-Formimino-L-glutamate in the cytosol. N-Formimino-L-glutamate formiminohydrolase (EC 3.5.3.8), encoded by 1318634_._3_._peg_._1800.
- L-Glutamate + 5-Formiminotetrahydrofolate <-> Tetrahydrofolate + N-Formimino-L-glutamate in the cytosol. 5-Formiminotetrahydrofolate:L-glutamate N-formiminotransferase (EC 2.1.2.5), encoded by 1318634_._3_._peg_._1668.
- H2O + N-Formyl-L-aspartate <-> L-Aspartate + Formate in the cytosol. N-Formyl-L-aspartate amidohydrolase (EC 3.5.1.15, 3.5.1.8), encoded by 1318634_._3_._peg_._2782.
- ATP + PRPP -> PPi + H+ + Phosphoribosyl-ATP in the cytosol. 1-(5-phospho-D-ribosyl)-ATP:diphosphate phospho-alpha-D-ribosyl-transferase (EC 2.4.2.17), encoded by 1318634_._3_._peg_._1466.
- H2O + Phosphoribosyl-ATP -> PPi + 2 H+ + Phosphoribosyl-AMP in the cytosol. Phosphoribosyl-ATP pyrophosphohydrolase (EC 3.6.1.31), encoded by (1318634_._3_._peg_._1457 or 1318634_._3_._peg_._1458) and 1318634_._3_._peg_._1458.
- H2O + Phosphoribosyl-AMP <-> phosphoribosylformiminoaicar-phosphate in the cytosol. 1-(5-phospho-D-ribosyl)-AMP 1,6-hydrolase (EC 3.5.4.19), encoded by (1318634_._3_._peg_._1457 or 1318634_._3_._peg_._1458) and 1318634_._3_._peg_._1458.
- H+ + phosphoribosylformiminoaicar-phosphate <-> phosphoribulosylformimino-AICAR-phosphate in the cytosol. N-(5'-Phospho-D-ribosylformimino)-5-amino-1- (5''-phospho-D-ribosyl)-4-imidazolecarboxamide ketol-isomerase (EC 5.3.1.16), encoded by 1318634_._3_._peg_._1460.
- L-Glutamine + phosphoribulosylformimino-AICAR-phosphate -> L-Glutamate + 2 H+ + D-erythro-imidazol-glycerol-phosphate + AICAR in the cytosol. Imidazole-glycerol-3-phosphate synthase (EC 2.4.2.-, 4.1.3.-, 4.3.2.10), encoded by 1318634_._3_._peg_._1459.
- D-erythro-imidazol-glycerol-phosphate -> H2O + imidazole acetol-phosphate in the cytosol. D-erythro-1-(Imidazol-4-yl)glycerol 3-phosphate hydro-lyase (EC 4.2.1.19), encoded by 1318634_._3_._peg_._1462.
- H2O + L-histidinol-phosphate -> Phosphate + L-Histidinol in the cytosol. L-Histidinol-phosphate phosphohydrolase (EC 3.1.3.15), encoded by 1318634_._3_._peg_._1236.
- NAD + L-Histidinol <-> NADH + H+ + L-Histidinal in the cytosol. L-Histidinol:NAD+ oxidoreductase (EC 1.1.1.23), encoded by 1318634_._3_._peg_._1464 or 1318634_._3_._peg_._1464.
- H2O + NAD + L-Histidinal -> NADH + 2 H+ + L-Histidine in the cytosol. L-Histidinal:NAD+ oxidoreductase (EC 1.1.1.23), encoded by 1318634_._3_._peg_._1464 or 1318634_._3_._peg_._1464.
- H2O + Anserine <-> beta-Alanine + 1-Methylhistidine in the cytosol. beta-Alanyl-N(pai)-methyl-L-histidine hydrolase (EC 3.4.13.20, 3.4.13.5), encoded by 1318634_._3_._peg_._783.

Genes: 1318634_._3_._peg_._1456, 1318634_._3_._peg_._1467, 1318634_._3_._peg_._1466, 1318634_._3_._peg_._1236, 1318634_._3_._peg_._1464, 1318634_._3_._peg_._1592, 1318634_._3_._peg_._1457, 1318634_._3_._peg_._1458, 1318634_._3_._peg_._783, 1318634_._3_._peg_._1460, 1318634_._3_._peg_._2782, 1318634_._3_._peg_._1459, 1318634_._3_._peg_._1800, 1318634_._3_._peg_._1462, 1318634_._3_._peg_._1668

Subsystem: Histidine metabolism